One subsystem of Model Exported from COBRA Toolbox (CarolinSchulte/bacteroid-metabolism), a genome-scale metabolic model of an organism or community that the file does not name: 4 reactions and 4 genes.

1. 5-10-methylenetetrahydrofolate oxidoreductase, EC 1.5.1.5
   NADP + 5-10-Methylenetetrahydrofolate <-> NADPH + 5-10-Methenyltetrahydrofolate  (cytosol_0)
   Genes: RL_RS03895
   Note: FolD detected in bacteroid proteome

2. 5,10-Methenyltetrahydrofolate 5-hydrolase(decyclizing), EC 3.5.4.9
   H2O + 5-10-Methenyltetrahydrofolate <-> H+ + 10-Formyltetrahydrofolate  (cytosol_0)
   Genes: RL_RS03895
   Note: Detected in bacteroid proteome

3. 10-Formyltetrahydrofolate amidohydrolase, EC 3.5.1.10
   H2O + 10-Formyltetrahydrofolate -> Formate + H+ + Tetrahydrofolate  (cytosol_0)
   Genes: RL_RS01225 and RL_RS32550

4. Formate:tetrahydrofolate ligase (ADP-forming), EC 6.3.4.3
   ATP + Formate + Tetrahydrofolate <-> ADP + Phosphate + 10-Formyltetrahydrofolate  (cytosol_0)
   Genes: RL_RS18150

Subsystem: Co-factor metabolism